GCA_000165735.1 (dienerlab/2026_strain_course): 4-aminobutanoate degradation V
Organism: an organism or community that the file does not name
4 reactions and 6 genes.

reaction | equation | compartment | EC | gene rule | PMID
L-Glutamate:NAD+ oxidoreductase (deaminating) | H2O + NAD + L-Glutamate ⇌ H+ + NADH + NH3 + 2-Oxoglutarate | cytosol | 1.4.1.2 | GL538208_1_384 | -
Butyryl-CoA dehydrogenase (Etf complex) | 2 NADH + Crotonyl-CoA + 2 Oxidizedferredoxin → 2 NAD + Butyryl-CoA + 2 Reducedferredoxin | cytosol | 1.3.1.109 | GL538208_1_463 or GL538208_1_464 or GL538208_1_700 | -
Butanoyl-CoA:acetate CoA-transferase | Acetate + Butyryl-CoA ⇌ Acetyl-CoA + Butyrate | cytosol | 2.8.3.8 | GL538194_1_12 or GL538194_1_9 | -
acetyl-CoA: 4-hydroxybutanoate CoA transferase | Acetyl-CoA + 4-Hydroxybutanoate → Acetate + 4-Hydroxybutyryl-CoA | cytosol | 2.8.3.- | GL538194_1_12 or GL538194_1_9 | -